Peptidoglycan biosynthesis in an organism or community that the file does not name
Subsystem of bin1.fa_assembly.RAST.mdl (vicru93/Community-scale-metabolic-modelling-in-AD), a genome-scale metabolic model of an organism or community that the file does not name. It holds 5 reactions and 12 genes.
The model file names no subsystems; reactions are grouped by the subsystem or pathway that their identifiers have in BiGG, VMH, KEGG or MetaCyc, so a group may be only a fragment of its pathway.

reaction | equation | compartment | EC | gene rule | PMID
Undecaprenyl-diphosphate phosphohydrolase | H2O + Bactoprenyl diphosphate -> Phosphate + 2 H+ + Undecaprenylphosphate | cytosol | 3.6.1.27 | bin1.fa_assembly.RAST.CDS.402_mRNA and bin1.fa_assembly.RAST.CDS.402 and bin1.fa_assembly.RAST.CDS.2058 and bin1.fa_assembly.RAST.CDS.2058_mRNA | -
UDPMurAc(oyl-L-Ala-D-gamma-Glu-L-Lys-D-Ala-D-Ala):undecaprenyl-phosphate phospho-N-acetylmuramoyl-pentapeptide-transferase | Undecaprenylphosphate + UDPMurAc(oyl-L-Ala-D-gamma-Glu-L-Lys-D-Ala-D-Ala) <-> UMP + MurAc(oyl-L-Ala-D-gamma-Glu-L-Lys-D-Ala-D-Ala)-diphospho- undecaprenol | cytosol | 2.7.8.13 | bin1.fa_assembly.RAST.CDS.107 and bin1.fa_assembly.RAST.CDS.168_mRNA and bin1.fa_assembly.RAST.CDS.95_mRNA and bin1.fa_assembly.RAST.CDS.107_mRNA and bin1.fa_assembly.RAST.CDS.168 and bin1.fa_assembly.RAST.CDS.95 | -
UDP-N-acetylmuramoyl-L-alanyl-gamma-D-glutamyl-meso-2,6-diaminopimeloyl-D-alanyl-D-alanine:undecaprenyl-phosphate phospho-N-acetylmuramoyl-pentapeptide-transferase | Undecaprenylphosphate + UDP-N-acetylmuramoyl-L-alanyl-D-glutamyl-6-carboxy-L-lysyl-D-alanyl- D-alanine <-> UMP + Undecaprenyl-diphospho-N-acetylmuramoyl-L-alanyl-D-glutamyl-meso-2-6-diaminopimeloyl-D-alanyl-D-alanine | cytosol | 2.7.8.13 | bin1.fa_assembly.RAST.CDS.107 and bin1.fa_assembly.RAST.CDS.168_mRNA and bin1.fa_assembly.RAST.CDS.95_mRNA and bin1.fa_assembly.RAST.CDS.107_mRNA and bin1.fa_assembly.RAST.CDS.168 and bin1.fa_assembly.RAST.CDS.95 | -
UDP-N-acetyl-D-glucosamine:undecaprenyl-diphospho-N-acetylmuramoyl-L-alanyl-gamma-D-glutamyl-meso-2,6-diaminopimeloyl-D-alanyl-D-alanine 4-beta-N-acetylglucosaminlytransferase | UDP-N-acetylglucosamine + Undecaprenyl-diphospho-N-acetylmuramoyl-L-alanyl-D-glutamyl-meso-2-6-diaminopimeloyl-D-alanyl-D-alanine <-> UDP + Undecaprenyl-diphospho-N-acetylmuramoyl--N-acetylglucosamine-L-ala-D-glu-meso-2-6-diaminopimeloyl-D-ala-D-ala | cytosol | 2.4.1.227 | bin1.fa_assembly.RAST.CDS.44 and bin1.fa_assembly.RAST.CDS.44_mRNA | -
UDP-N-acetyl-D-glucosamine:N-acetyl-alpha-D-muramyl(oyl-L-Ala-gamma-D-Glu-L-Lys-D-Ala-D-Ala)-diphosphoundecaprenol 4-beta-N-acetylglucosaminlytransferase | UDP-N-acetylglucosamine + MurAc(oyl-L-Ala-D-gamma-Glu-L-Lys-D-Ala-D-Ala)-diphospho- undecaprenol <-> UDP + Undecaprenyl-diphospho-N-acetylmuramoyl-(N-acetylglucosamine)-L-alanyl-gamma-D-glutamyl-L-lysyl-D-alanyl-D-alanine | cytosol | 2.4.1.227 | bin1.fa_assembly.RAST.CDS.44 and bin1.fa_assembly.RAST.CDS.44_mRNA | -

Genes: bin1.fa_assembly.RAST.CDS.44, bin1.fa_assembly.RAST.CDS.44_mRNA, bin1.fa_assembly.RAST.CDS.107, bin1.fa_assembly.RAST.CDS.168_mRNA, bin1.fa_assembly.RAST.CDS.95_mRNA, bin1.fa_assembly.RAST.CDS.107_mRNA, bin1.fa_assembly.RAST.CDS.168, bin1.fa_assembly.RAST.CDS.95, bin1.fa_assembly.RAST.CDS.402_mRNA, bin1.fa_assembly.RAST.CDS.402, bin1.fa_assembly.RAST.CDS.2058, bin1.fa_assembly.RAST.CDS.2058_mRNA